One subsystem of 1427374.3 (emmamglass/PATHGENN), a genome-scale metabolic model of Streptococcus agalactiae CNCTC 10/84: 4 reactions and 4 genes.
The model file names no subsystems; reactions are grouped by the subsystem or pathway that their identifiers have in BiGG, VMH, KEGG or MetaCyc, so a group may be only a fragment of its pathway.
Identifiers like sagn:W903_0921 are KEGG genes, often of other species, which seem to stand in for this genome's matching genes.

- BIOT + ATP → Biotinyl-5-AMP + PPi in the cytosol. Biotin:CoA ligase (AMP-forming) (EC 6.2.1.11, 6.3.4.10, 6.3.4.11), encoded by sagn:W903_0921 or dga:DEGR_01000.
- Apo-[carboxylase] + Biotinyl-5-AMP ⇌ AMP + 2 H+ + Holo-[carboxylase] in the cytosol. Biotinyl-5'-AMP:apo-[carboxylase] ligase (AMP-forming) (EC 6.3.4.10, 6.3.4.11, 6.3.4.15), encoded by sagn:W903_0921 or dga:DEGR_01000.
- O-[S-(6-methoxycarbonylhexanoyl)pantetheine-4'-phosphoryl]-L-serine(1-) residue + H2O ⇌ 7-Hydroxy-7-oxoheptanoyl-[acyl-carrier protein] + Methanol in the cytosol. Pimelyl-[Acyl-Carrier Protein] Methyl Ester Hydrolase (EC 3.1.1.85), encoded by mbac:BN1209_0393.
- 7-8-Diaminononanoate + ATP + CO2 → Dethiobiotin + ADP + Phosphate + 3 H+ in the cytosol. 7,8-Diaminononanoate:carbon-dioxide cyclo-ligase (EC 6.3.3.3), encoded by sgl:SG1466.

Genes: sagn:W903_0921, dga:DEGR_01000, mbac:BN1209_0393, sgl:SG1466

Subsystem: Biotin metabolism